Folate Biosynthesis in Sinorhizobium meliloti 1021
Subsystem of Sinorhizobium meliloti 1021 SEED model (ModelSEED/ProjectNotebooks), a genome-scale metabolic model of Sinorhizobium meliloti 1021. It holds 19 reactions and 16 genes.

1. 2-Amino-4-hydroxy-6-(D-erythro-1,2,3-trihydroxypropyl)-7,8- (rxn02504), EC 4.1.2.25
   Dihydroneopterin <=> Glycolaldehyde + 6-hydroxymethyl dihydropterin  (cytosol)
   Genes: peg.3104

2. ATP:2-amino-4-hydroxy-6-hydroxymethyl-7,8-dihydropteridine (rxn02503), EC 2.7.6.3
   ATP + 6-hydroxymethyl dihydropterin <=> AMP + 2-Amino-4-hydroxy-6-hydroxymethyl-7-8-dihydropteridinediphosphate  (cytosol)
   Genes: peg.3103

3. 2-Amino-4-hydroxy-6-hydroxymethyl-7,8-dihydropteridine- (rxn02201), EC 2.5.1.15
   ABEE + 2-Amino-4-hydroxy-6-hydroxymethyl-7-8-dihydropteridinediphosphate => PPi + Dihydropteroate  (cytosol)
   Genes: peg.3105

4. 2-Amino-4-hydroxy-6-hydroxymethyl-7,8-dihydropteridine:4- (rxn02200), EC 2.5.1.15
   ABEE + 6-hydroxymethyl dihydropterin <=> H2O + Dihydropteroate  (cytosol)
   Genes: peg.3105

5. 7,8-dihydropteroate:L-glutamate ligase (ADP-forming) (rxn01603), EC 6.3.2.12
   ATP + L-Glutamate + Dihydropteroate => ADP + Phosphate + H+ + Dihydrofolate  (cytosol)
   Genes: peg.1325

6. 5,6,7,8-Tetrahydrofolate:NADP+ oxidoreductase (rxn00686), EC 1.5.1.3
   NADP + Tetrahydrofolate <=> NADPH + H+ + Dihydrofolate  (cytosol)
   Genes: (peg.2466) or (peg.3296) or (peg.3419)

7. Dihydrofolate:NADP+ oxidoreductase (rxn01602), EC 1.5.1.3
   NADP + Dihydrofolate <=> NADPH + H+ + Folate  (cytosol)
   Genes: (peg.2466) or (peg.3296) or (peg.3419)

8. 2'-Deoxyguanosine 5'-triphosphate pyrophosphohydrolase (rxn01351), EC 3.6.1.19
   H2O + dGTP => PPi + dGMP  (cytosol)
   Genes: peg.2761

9. 5,10-Methylenetetrahydrofolate:glycine hydroxymethyltransferase (rxn00692), EC 2.1.2.1
   H2O + Glycine + 5-10-Methylenetetrahydrofolate <=> L-Serine + Tetrahydrofolate  (cytosol)
   Genes: (peg.1163) or (peg.2502)

10. Tetrahydrofolate:L-glutamate gamma-ligase (ADP-forming) (rxn00689), EC 6.3.2.17
   ATP + L-Glutamate + Tetrahydrofolate => ADP + Phosphate + H+ + THF-L-glutamate  (cytosol)
   Genes: peg.1325

11. Formate:tetrahydrofolate ligase (ADP-forming) (rxn00690), EC 3.5.4.9
   ATP + Formate + Tetrahydrofolate <=> ADP + Phosphate + 10-Formyltetrahydrofolate  (cytosol)
   Genes: peg.3684

12. XTP pyrophosphohydrolase (rxn01962), EC 3.6.1.19
   H2O + XTP => PPi + XMP  (cytosol)
   Genes: peg.2761

13. 5,10-methylenetetrahydrofolate:NADP+ oxidoreductase (rxn00907), EC 1.5.1.5
   NADP + 5-10-Methylenetetrahydrofolate <=> NADPH + 5-10-Methenyltetrahydrofolate  (cytosol)
   Genes: (peg.1375) or (peg.1987)

14. chorismate:L-glutamine aminotransferase (rxn01257), EC 2.6.1.85
   L-Glutamine + Chorismate <=> L-Glutamate + ADC  (cytosol)
   Genes: (peg.3681) or (peg.4091)

15. 4-amino-4-deoxychorismate pyruvate-lyase (rxn03841), EC 4.1.3.38
   ADC => Pyruvate + H+ + ABEE  (cytosol)
   Genes: peg.4092

16. 2'-Deoxyinosine-5'-triphosphate pyrophosphohydrolase (rxn02518), EC 3.6.1.19
   H2O + dITP => PPi + dIMP  (cytosol)
   Genes: peg.2761

17. Uridine triphosphate pyrophosphohydrolase (rxn00463), EC 3.6.1.8
   H2O + UTP => PPi + UMP  (cytosol)
   Genes: peg.2761

18. Guanosine 5'-triphosphate pyrophosphohydrolase (rxn00301), EC 3.6.1.8
   H2O + GTP => PPi + GMP  (cytosol)
   Genes: peg.2761

19. Inosine 5'-triphosphate pyrophosphohydrolase (rxn00514), EC 3.6.1.8
   H2O + ITP => PPi + IMP  (cytosol)
   Genes: peg.2761

Genes: peg.3105, peg.4092, peg.3104, peg.2761, peg.1163, peg.2502, peg.1375, peg.1987, peg.1325, peg.3103, peg.3684, peg.3681, peg.4091, peg.2466, peg.3296, peg.3419